One subsystem of Lactobacillus salivarius strain NCIMB8818 (Tjmoutinho/Lactobacillus), a genome-scale metabolic model of Ligilactobacillus salivarius: 4 reactions and 5 genes.
The model file names no subsystems; reactions are grouped by the subsystem or pathway that their identifiers have in BiGG, VMH, KEGG or MetaCyc, so a group may be only a fragment of its pathway.

reaction | equation | compartment | EC | gene rule | PMID
Palmitoyl-CoA:retinol O-acyltransferase | Palmitoyl-CoA + Retinol <-> CoA + Retinol palmitate | cytosol | 2.3.1.76 | 1624__SBML_DOT.SBML_DOT__peg_._220 | -
Acyl-CoA:retinol O-acyltransferase | Retinol + Acyl-CoA <-> CoA + H+ + Retinyl ester | cytosol | 2.3.1.76 | 1624__SBML_DOT.SBML_DOT__peg_._220 | -
Retinol:NAD+ oxidoreductase | NAD + Retinol <-> NADH + H+ + Retinal | cytosol | 1.1.1.1, 1.1.1.105 | 1624__SBML_DOT.SBML_DOT__peg_._1056 or 1624__SBML_DOT.SBML_DOT__peg_._482 or 1624__SBML_DOT.SBML_DOT__peg_._717 or 1624__SBML_DOT.SBML_DOT__peg_._937 | -
Palmitoyl-CoA:retinol O-acyltransferase | Palmitoyl-CoA + 11-cis-Retinol <-> CoA + 11-cis-Retinyl palmitate | cytosol | 2.3.1.76 | 1624__SBML_DOT.SBML_DOT__peg_._220 | -

Genes: 1624__SBML_DOT.SBML_DOT__peg_._220, 1624__SBML_DOT.SBML_DOT__peg_._1056, 1624__SBML_DOT.SBML_DOT__peg_._482, 1624__SBML_DOT.SBML_DOT__peg_._717, 1624__SBML_DOT.SBML_DOT__peg_._937

Subsystem: Retinol metabolism